One subsystem of Klebsiella_SEED_model (itsamit/GCM), a genome-scale metabolic model of an organism or community that the file does not name: 10 reactions and 13 genes.
The model file names no subsystems; reactions are grouped by the subsystem or pathway that their identifiers have in BiGG, VMH, KEGG or MetaCyc, so a group may be only a fragment of its pathway.

1. (S)-2-Methyl-3-oxopropanoyl-CoA:pyruvate carboxyltransferase, EC 2.1.3.1
   Pyruvate + D-methylmalonyl-CoA <-> Oxaloacetate + Propionyl-CoA  (cytosol_0)
   Genes: fig|6666666.1000593.peg.446

2. Malonyl CoA pyruvate carboxytransferase, EC 2.1.3.1
   Pyruvate + Malonyl-CoA <-> Acetyl-CoA + Oxaloacetate  (cytosol_0)
   Genes: fig|6666666.1000593.peg.446

3. propanoyl CoA oxaloacetate C propanoyltransferase thioester hydrolysing 1 carboxyethyl forming, EC 2.3.3.5, 4.1.3.31
   H2O + Oxaloacetate + Propionyl-CoA -> CoA + H+ + 2-Methylcitrate  (cytosol_0)
   Genes: fig|6666666.1000593.peg.694

4. propanoyl CoA formate C propanoyltransferase, EC 2.3.1.-, 2.3.1.54
   CoA + 2-Oxobutyrate <-> Formate + Propionyl-CoA  (cytosol_0)
   Genes: fig|6666666.1000593.peg.2565 or fig|6666666.1000593.peg.2127 or fig|6666666.1000593.peg.2667

5. propanoyl CoA phosphate propanoyltransferase, EC 2.3.1.-, 2.3.1.222, 2.3.1.8
   Phosphate + Propionyl-CoA <-> CoA + Propionyl  (cytosol_0)
   Genes: fig|6666666.1000593.peg.4444

6. ATP propanoate phosphotransferase, EC 2.7.2.1, 2.7.2.15
   ATP + Propionate <-> ADP + Propionyl  (cytosol_0)
   Genes: fig|6666666.1000593.peg.4443

7. 3 oxopropanoate NADP plus oxidoreductase CoA malonylating, EC 1.2.1.-, 1.2.1.18, 1.2.1.75
   NADP + CoA + 3-Oxopropanoate <-> NADPH + H+ + Malonyl-CoA  (cytosol_0)
   Genes: fig|6666666.1000593.peg.1364 or fig|6666666.1000593.peg.3412

8. glycerone phosphate phosphate lyase methylglyoxal forming, EC 4.2.3.3
   Glycerone-phosphate -> Phosphate + 2-Oxopropanal  (cytosol_0)
   Genes: fig|6666666.1000593.peg.2719

9. (2S,3R)-3-Hydroxybutane-1,2,3-tricarboxylate hydro-lyase, EC 4.2.1.99
   Methylisocitrate <-> H2O + cis-2-Methylaconitate  (cytosol_0)
   Genes: fig|6666666.1000593.peg.158

10. 2-Hydroxybutyrate:NAD+ oxidoreductase, EC 1.1.1.27
   NAD + 2-Hydroxybutyrate <-> NADH + H+ + 2-Oxobutyrate  (cytosol_0)
   Genes: fig|6666666.1000593.peg.3533 or fig|6666666.1000593.peg.1222

Genes: fig|6666666.1000593.peg.446, fig|6666666.1000593.peg.694, fig|6666666.1000593.peg.2565, fig|6666666.1000593.peg.2127, fig|6666666.1000593.peg.2667, fig|6666666.1000593.peg.1364, fig|6666666.1000593.peg.3412, fig|6666666.1000593.peg.2719, fig|6666666.1000593.peg.4444, fig|6666666.1000593.peg.4443, fig|6666666.1000593.peg.158, fig|6666666.1000593.peg.3533, fig|6666666.1000593.peg.1222

Subsystem: Propanoate metabolism